A KEGG organism pathway
Organism: Campylobacter coli RM5611 (Prokaryotes > Bacteria > Campylobacterota > Campylobacter)
Projected from a reference pathway through KEGG orthologs, so not all of it need apply to this organism.

Reaction sequence 1
1) Nitrate => Nitrite. Nitrite + Acceptor + H2O <=> Nitrate + Reduced acceptor (R00798, EC 1.7.99.-). Catalysed by nitrate reductase (cytochrome): YSU_05160; nitrate reductase (cytochrome), electron transfer subunit: YSU_05145. Alternatively: 2 Ferrocytochrome + Nitrate <=> 2 Ferricytochrome + Nitrite + H2O (R03071, EC 1.9.6.1). Catalysed by nitrate reductase (cytochrome): YSU_05160.
2) Nitrite => Ammonia. Ammonia + 2 H2O + 6 Ferricytochrome c <=> Nitrite + 6 Ferrocytochrome c + 6 H+ (R05712, EC 1.7.2.2). Catalysed by nitrite reductase (cytochrome c-552): YSU_02100; cytochrome c nitrite reductase small subunit: YSU_02095.

Name of this pathway: Nitrogen cycle - Campylobacter coli RM5611
KEGG pathway ccoi01310
Class: Pathway map

Modules complete in this genome
* Dissimilatory nitrate reduction, nitrate => ammonia (M00530)
